Exchange and demand reactions in Escherichia coli str. Sanji (genome 1441627.14)
Subsystem of BiGGr 1441627_14, a genome-scale metabolic model of Escherichia coli str. Sanji (genome 1441627.14). It holds 337 reactions.

Boundary reactions, extracellular space, both ways: hydrogenphosphate; carbon dioxide; iron(3+); hydron; manganese(2+); iron(2+); D-glucopyranose; zinc(2+); magnesium(2+); cob(I)alamin(1-); calcium(2+); nickel(2+); copper(2+); selenate; cobalt(2+); water; molybdate; sulfate; ammonium; potassium(1+); sodium(1+); chloride; dioxygen; tungstate; selenite(2-).
Boundary reactions, extracellular space, leaves the system: L-methionine; L-methionine (S)-S-oxide; N-acetyl-D-glucosamine; cellobiose; (R)-carnitine; hypoxanthine; L-isoleucine zwitterion; choline; (S)-lactate; L-leucine zwitterion; D-gluconate; nitrate; L-ornithinium(1+); L-glutamine; L-proline; glycerol; D-mannopyranose; adenine; gamma-aminobutyric acid; acetate; 2-oxoglutarate(2-); L-alanine; L-argininium(1+); L-aspartate(1-); pyruvate; succinate(2-); thymidine; D-ribofuranose; L-tyrosine; cytidine; 2'-deoxycytidine; fumarate(2-); D-glucitol; L-glutamate(1-); guanine; biotinate; 1,4-butanediammonium; spermidine(3+); thymine; xanthosine; 1-(5-hydroxy-2-oxo-2,3-dihydroimidazol-4-yl)urea; uracil; L-valine zwitterion; 7H-xanthine; 2'-deoxyguanosine; aldehydo-L-arabinose; beta-D-fructofuranose; alpha-D-galactose; D-xylopyranose; 2'-deoxyuridine; formate; glycine; dihydrogen; L-lysinium(1+); L-serine; thiamine(1+); L-tryptophan zwitterion; 2'-deoxyinosine; FMN; glutathione disulfide(2-); trimethylamine N-oxide; acetaldehyde; melibiose; sucrose; alpha,alpha-trehalose; palmitoleate; (R)-lactate; myristoleate; hydrogen sulfide; glutathionate(1-); meso-2,6-diaminopimelic acid dizwitterion; N-acetyl-beta-neuraminate; adenosine 5'-monophosphate(2-); dihydroxyacetone; alpha-L-fucose; D-Methionine; L-tartrate(2-); taurine; Maltopentaose; D-glyceraldehyde; D-glucopyranuronate; NMN(-); carbamimidic acid; beta-D-fructofuranose 6-phosphate(2-); L-rhamnopyranose; tetradecanoate; glycolate; D-glucopyranose 6-phosphate(2-); 2-dehydro-3-deoxy-D-gluconate; S-methyl-L-methionine; galactarate(2-); L-idonate; 3H-indole; trans-3-coumarate; acetoacetate; N-acetyl-D-mannosamine; aldehydo-D-galacturonate; adenosine; inosine; sn-glycerol 3-phosphate(2-); butyrate; lactose; octadecanoate; nicotinate; 2'-deoxyadenosine; D-serine; alpha-D-glucosamine 6-phosphate(1-); cadaverine(2+); oleate; cyanate; D-galactonate; glycine betaine; sulfite; L-ascorbic acid; beta-alanine; agmatinium(2+); myo-inositol hexakisphosphate(12-); hydrogenphosphite; hexanoate; L-lyxopyranose; N-Acetylmuramate; decanoate; aldehydo-D-allose; octanoate; 4-(trimethylammonio)butanoate; L-xylulose; GDP(3-); GTP(4-); trimethylammonium; D-fructofuranuronate; Maltotriose; cobinamide; Aerobactin; Coprogen; methane; cobamamide; propionate; nitric oxide; Flavin adenine dinucleotide oxidized; methanol; Fe(III)dicitrate; Fe(III)hydroxamate; Ferrichrome; Fe-enterobactin; Generic ferrioxamine-Fe-III; 3'-AMP(2-); guanosine 3'-monophosphate(2-); 3'-UMP(2-); D-glycerate; (enterobacterial common antigen)x4 core oligosaccharide lipid A.
Boundary reactions, extracellular space, leaves the system: (R)-malate(2-); mercury(2+); ferroheme b(2-); methanesulfonate; 2',3'-cyclic AMP(1-); 2',3'-cyclic GMP(1-); 2',3'-cyclic UMP(1-); sulfonatoacetate; butane-1-sulfonate; ethanesulfonate; tyraminium; IMP(2-); Fe(III)hydoxamate, unloaded; 2,3-diaminopropionate; cadmium(2+); enterobactin; Ferrichrome minus Fe(III); L-cysteinylglycine zwitterion; N,N'-diacetylchitobiose; guanosine 5'-monophosphate(2-); hydrogen peroxide; uridine 5'-monophosphate(2-); pyridoxaminium(1+); fructosyllysine(1+); Phosphoethanolamine KDO(2)-lipid (A); Hepta-acylated core oligosaccharide lipid A (E. coli); ethanolaminium(1+); hexadecanoate; D-glucarate(2-); D-alanine; D-mannitol; maltose; (R)-pantothenate; L-asparagine; citrate(3-); (S)-malate(2-); nitrite; 2-ammonio-2-deoxy-D-glucopyranose; myo-inositol; L-phenylalanine zwitterion; L-threonine zwitterion; uridine; dodecanoate; D-ribofuranose 5-phosphate(2-); glycerol 2-phosphate(2-); Hepta-acylated KDO(2)-lipid (A); cytidine 5'-monophosphate(2-); Maltohexaose; cytosine; ethanol; glycerophosphatidylethanolamine; phenylacetaldehyde; L-histidine zwitterion; dimethyl sulfoxide; (S)-propane-1,2-diol; 3-phenylpropionate; N-acetyl-alpha-D-glucosamine 1-phosphate(2-); galactitol; 1-phosphonato-alpha-D-glucuronate(3-); O-phosphonato-L-threonine(2-); formaldehyde; pyridoxine; N-acetyl-alpha-D-galactosamine; sulfur dioxide; dimethyl sulfide; N-acetyl-alpha-D-galactosamine 1-phosphate(2-); hydrogen cyanide; O(4)-phosphonatotyrosine(2-); UDP-N-acetyl-alpha-D-glucosamine(2-); UDP-N-acetyl-alpha-D-galactosamine(2-); UDP-alpha-D-glucose(2-); UDP-alpha-D-galactose(2-); UDP-alpha-D-glucuronate(3-); 1,4-alpha-D-glucan; O-phosphonato-L-serine(2-); 5'-xanthylate(2-); 2'-deoxyadenosine 5'-monophosphate(2-); 2'-deoxyinosine 5'-phosphate(2-); isethionate; arsenite(3-); thiocyanate; Ferric 2,3-dihydroxybenzoylserine; Ferroxamine minus Fe(3); choline alfoscerate; sn-glycero-3-phosphoglycerol(1-); 1-(sn-glycero-3-O-phosphonato)-1D-myo-inositol; sn-glycero-3-phosphoserine(1-); 2-phenylethanaminium; 3,4-dihydroxyphenylacetaldehyde; L-cysteine zwitterion; guanosine; orotate; 2-(alpha-D-mannosyl)-D-glycerate; L-methionine (R)-S-oxide; 2'-deoxyguanosine 5'-monophosphate(2-); (4-hydroxyphenyl)acetaldehyde; 3-(3-hydroxyphenyl)propanoate; alpha-D-mannose 6-phosphate(2-); Thiosulfate; dinitrogen oxide; Maltotetraose; D-alanyl-D-alanine zwitterion; dTMP(2-); (R)-lipoic acid; pyridoxal; D-glucopyranose 1-phosphate(2-); L-prolinylglycine zwitterion; beta-D-galactose; dUMP(2-); (R)-propane-1,2-diol; superoxide; alpha-D-galactose 1-phosphate(2-); 2'-deoxycytosine 5'-monophosphate(2-); 2',3'-cyclic CMP(1-); 3'-CMP(2-); 7H-purine-2,6,8-triol; shikimate; Coprogen unloaded (no Fe(III)); silver(1+); D-cysteine zwitterion; O-acetyl-L-serine; copper(1+); aerobactinate(3-); dopaminium(1+); D-tartrate(2-); L-galactonate; L-homoserine; (S)-carnitine; L-alanine-D-glutamate-meso-2,6-diaminoheptanedioate-D-alanine; 5-dehydro-D-gluconate; L-alanine-D-glutamate-meso-2,6-diaminoheptanedioate; psicosyllysine(1+); N-Acetyl-D-glucosamine(anhydrous)N-Acetylmuramic acid; propanal; L-alanyl-D-glutamate(1-); S-methyl-5-thio-D-ribofuranose; L-alanyl-L-glutamate(1-); tetracycline zwitterion; minocycline zwitterion; hydroquinone O-beta-D-glucopyranoside; D-xylonate; (2R,4S)-2-methyltetrahydrofuran-2,3,3,4-tetrol; doxorubicin; 3-sulfopropanediol(1-); caesium(1+); Fusidic acid; methylphosphonate(1-); chloramphenicol; novobiocin; 2-deoxy-D-glucopyranose.
Boundary reactions, extracellular space, leaves the system: 6-sulfo-alpha-D-quinovose(1-); N-(4-aminobenzoyl)-L-glutamate; rifampicin; 1-O-methyl-Beta-D-glucuronate; (-)-quinic acid; 3-hydroxypropionate.
Boundary reactions, cytosol, leaves the system: S-adenosyl-4-methylthio-2-oxobutanoate; 5-deoxy-D-ribose; oxamate; ammonioacetaldehyde; p-cresol; (2R,4S)-2-methyltetrahydrofuran-2,3,3,4-tetrol.